# Metabolic pathways - Paralichthys olivaceus (Japanese flounder) (part 4 of 13)
KEGG pathway pov01100
Organism: Paralichthys olivaceus (Japanese flounder) (Eukaryotes > Animals > Fishes > other Teleostei)
The steps and any description are KEGG's general ones. This genome's genes are matched to them by orthology.

Urea cycle (module M00029, complete in this genome):
Step 3: L-Citrulline + L-Aspartate <=> N-(L-Arginino)succinate. ATP + L-Citrulline + L-Aspartate <=> AMP + Diphosphate + N-(L-Arginino)succinate (R01954, EC 6.3.4.5). Catalysed by argininosuccinate synthase: ass1 (109626070).
Step 4: N-(L-Arginino)succinate <=> L-Arginine + Fumarate. N-(L-Arginino)succinate <=> Fumarate + L-Arginine (R01086, EC 4.3.2.1). Catalysed by argininosuccinate lyase: asl (109635883).
Step 5: L-Arginine <=> L-Ornithine + Urea. L-Arginine + H2O <=> L-Ornithine + Urea (R00551, EC 3.5.3.1). Catalysed by arginase: arg2 (109642479), arg1 (109644398).

Catecholamine biosynthesis, tyrosine => dopamine => noradrenaline => adrenaline (module M00042, complete in this genome):
Step 1: L-Tyrosine <=> 3,4-Dihydroxy-L-phenylalanine. L-Tyrosine + Oxygen <=> 3,4-Dihydroxy-L-phenylalanine + H2O (R00731, EC 1.14.18.1). Catalysed by tyrosinase: tyr (109634605), 109635738. Alternatively: Tetrahydrobiopterin + L-Tyrosine + Oxygen <=> 3,4-Dihydroxy-L-phenylalanine + Dihydrobiopterin + H2O (R01815, EC 1.14.16.2). Catalysed by tyrosine 3-monooxygenase: th (109638922), th2 (109640773).
Step 2: 3,4-Dihydroxy-L-phenylalanine <=> Dopamine. 3,4-Dihydroxy-L-phenylalanine <=> Dopamine + CO2 (R02080, EC 4.1.1.28). Catalysed by aromatic-L-amino-acid/L-tryptophan decarboxylase: ddc (109632088).
Step 3: Dopamine <=> L-Noradrenaline. Dopamine + 2 Ascorbate + Oxygen <=> L-Noradrenaline + 2 Monodehydroascorbate + H2O (R02535, EC 1.14.17.1). Catalysed by dopamine beta-monooxygenase: dbh (109626136).
Step 4: L-Noradrenaline <=> L-Adrenaline. S-Adenosyl-L-methionine + L-Noradrenaline <=> S-Adenosyl-L-homocysteine + L-Adrenaline (R02533, EC 2.1.1.28). Catalysed by phenylethanolamine N-methyltransferase: pnmt (109626801).

Coenzyme A biosynthesis, pantothenate => CoA (module M00120, complete in this genome):
Step 1: Pantothenate <=> D-4'-Phosphopantothenate. ATP + Pantothenate <=> ADP + D-4'-Phosphopantothenate (R03018, EC 2.7.1.33). Catalysed by type II pantothenate kinase: pank1a (109634111), pank2 (109636488).
Step 2: D-4'-Phosphopantothenate <=> (R)-4'-Phosphopantothenoyl-L-cysteine. ATP + D-4'-Phosphopantothenate + L-Cysteine <=> AMP + Diphosphate + (R)-4'-Phosphopantothenoyl-L-cysteine (R04230, EC 6.3.2.51). Catalysed by phosphopantothenate---cysteine ligase (ATP): ppcs (109638627).
Step 3: (R)-4'-Phosphopantothenoyl-L-cysteine <=> Pantetheine 4'-phosphate. (R)-4'-Phosphopantothenoyl-L-cysteine <=> Pantetheine 4'-phosphate + CO2 (R03269, EC 4.1.1.36). Catalysed by phosphopantothenoylcysteine decarboxylase: ppcdc (109624174).
Step 4: Pantetheine 4'-phosphate <=> Dephospho-CoA. ATP + Pantetheine 4'-phosphate <=> Diphosphate + Dephospho-CoA (R03035, EC 2.7.7.3). Catalysed by phosphopantetheine adenylyltransferase / dephospho-CoA kinase: coasy (109626964).
Step 5: Dephospho-CoA <=> CoA. ATP + Dephospho-CoA <=> ADP + CoA (R00130, EC 2.7.1.24). Catalysed by dephospho-CoA kinase: dcakd (109627068); phosphopantetheine adenylyltransferase / dephospho-CoA kinase: coasy.

Sphingosine biosynthesis (module M00099, complete in this genome):
Step 1: Palmitoyl-CoA <=> 3-Dehydrosphinganine. Palmitoyl-CoA + L-Serine <=> 3-Dehydrosphinganine + CoA + CO2 (R01281, EC 2.3.1.50). Catalysed by serine palmitoyltransferase: sptlc1 (109626562), 109628005, sptlc2b (109632546), sptlc3 (109636637).
Step 2: 3-Dehydrosphinganine <=> Sphinganine. Sphinganine + NADP+ <=> 3-Dehydrosphinganine + NADPH + H+ (R02978, EC 1.1.1.102). Catalysed by 3-dehydrosphinganine reductase: kdsr (109640169).
Step 3: Sphinganine <=> Dihydroceramide. Acyl-CoA + Sphinganine <=> CoA + Dihydroceramide (R06517, EC 2.3.1.291, 2.3.1.297, 2.3.1.298, 2.3.1.299). Catalysed by sphingoid base N-stearoyltransferase: cers1 (109625614); sphingoid base N-palmitoyltransferase: cers6 (109631475), 109635146, cers5 (109635609); very-long-chain ceramide synthase: 109625338, 109633297, cers2a (109639172), 109641126; very-long-chain ceramide synthase / ultra-long-chain ceramide synthase: cers3b (109623996), cers3a (109624784).
Step 4: Dihydroceramide <=> N-Acylsphingosine. Dihydroceramide + 2 Ferrocytochrome b5 + Oxygen + 2 H+ <=> N-Acylsphingosine + 2 Ferricytochrome b5 + 2 H2O (R06519, EC 1.14.19.17). Catalysed by sphingolipid 4-desaturase/C4-monooxygenase: degs2 (109628141), degs1 (109639876).
Step 5: N-Acylsphingosine <=> Sphingosine. N-Acylsphingosine + H2O <=> Fatty acid + Sphingosine (R01494, EC 3.5.1.23). Catalysed by alkaline ceramidase: acer1 (109636589), acer2 (109637865); acid ceramidase: asah1b (109639561); neutral ceramidase: asah2 (109645044).

N-glycan precursor trimming (module M00073, complete in this genome):
Step 1: (Glc)3 (GlcNAc)2 (Man)9 (Asn)1 <=> (Glc)2 (GlcNAc)2 (Man)9 (Asn)1. H2O + G00009 <=> beta-D-Glucose + G00171 (R05979, EC 3.2.1.106). Catalysed by mannosyl-oligosaccharide glucosidase: mogs (109638361).
Step 2: (Glc)2 (GlcNAc)2 (Man)9 (Asn)1 <=> (Glc)1 (GlcNAc)2 (Man)9 (Asn)1. H2O + G00171 <=> D-Glucose + G00010 (R05980, EC 3.2.1.207). Catalysed by mannosyl-oligosaccharide alpha-1,3-glucosidase: ganabb (109627016).
Step 3: (Glc)1 (GlcNAc)2 (Man)9 (Asn)1 <=> (GlcNAc)2 (Man)9 (Asn)1. H2O + G00010 <=> D-Glucose + G00011 (R05981, EC 3.2.1.207). Catalysed by mannosyl-oligosaccharide alpha-1,3-glucosidase: ganabb.
Step 4: (GlcNAc)2 (Man)9 (Asn)1 <=> (GlcNAc)2 (Man)8 (Asn)1. H2O + G00011 <=> D-Mannose + G10694 (R06722, EC 3.2.1.209). Catalysed by endoplasmic reticulum Man9GlcNAc2 1,2-alpha-mannosidase: man1b1b (109639093), man1b1a (109641232).
Step 5: (GlcNAc)2 (Man)8 (Asn)1 <=> (GlcNAc)2 (Man)5 (Asn)1. G10694 + 3 H2O <=> G00012 + 3 D-Mannose (R12479, EC 3.2.1.113). Catalysed by mannosyl-oligosaccharide alpha-1,2-mannosidase: 109633480, man1a1 (109639956), man1a2 (109641032).

Keratan sulfate degradation (module M00079, complete in this genome):
Step 1: Keratan sulfate <=> (Gal)2 (GlcNAc)2 (S)3. Reaction R07805. No gene is listed for this step.
Step 2: (Gal)2 (GlcNAc)2 (S)3 <=> (Gal)2 (GlcNAc)2 (S)2. G01945 + H2O <=> G01977 + Sulfate (R07806, EC 3.1.6.4). Catalysed by N-acetylgalactosamine-6-sulfatase: galns (109624779).
Step 3: (Gal)2 (GlcNAc)2 (S)2 <=> (Gal)1 (GlcNAc)2 (S)2. G01977 + H2O <=> G13073 + D-Galactose (R07807, EC 3.2.1.23). Catalysed by beta-galactosidase: glb1 (109637716).
Step 4: (Gal)1 (GlcNAc)2 (S)2 <=> (Gal)1 (GlcNAc)2 (S)1. G13073 + H2O <=> G13074 + Sulfate (R07808, EC 3.1.6.14). Catalysed by N-acetylglucosamine-6-sulfatase: gnsb, gnsa.
Step 5: (Gal)1 (GlcNAc)2 (S)1 <=> (Gal)1 (GlcNAc)1 (S)1. G13074 + H2O <=> G01391 + N-Acetyl-D-glucosamine (R07809, EC 3.2.1.52). Catalysed by hexosaminidase: hexb (109626227).
* Alternative to steps 4-5: (Gal)1 (GlcNAc)2 (S)2 <=> (Gal)1 (GlcNAc)1 (S)1. G13073 + H2O <=> G01391 + N-Acetyl-D-glucosamine 6-sulfate (R07810, EC 3.2.1.52). Catalysed by hexosaminidase: hexb.

Molybdenum cofactor biosynthesis, GTP => molybdenum cofactor (module M00880, complete in this genome):
Step 1: GTP <=> (8S)-3',8-Cyclo-7,8-dihydroguanosine 5'-triphosphate. GTP + S-Adenosyl-L-methionine + Reduced acceptor <=> (8S)-3',8-Cyclo-7,8-dihydroguanosine 5'-triphosphate + 5'-Deoxyadenosine + L-Methionine + Acceptor (R09394, EC 4.1.99.22). Catalysed by GTP 3',8-cyclase / cyclic pyranopterin monophosphate synthase: mocs1 (109628199).
Step 2: (8S)-3',8-Cyclo-7,8-dihydroguanosine 5'-triphosphate <=> Precursor Z. (8S)-3',8-Cyclo-7,8-dihydroguanosine 5'-triphosphate + H2O <=> Precursor Z + Diphosphate (R11372, EC 4.6.1.17). Catalysed by GTP 3',8-cyclase / cyclic pyranopterin monophosphate synthase: mocs1.
Step 3: Precursor Z <=> Molybdopterin. Precursor Z + 2 Thiocarboxy-[sulfur-carrier protein] <=> Molybdopterin + 2 Sulfur-carrier protein (R09395, EC 2.8.1.12). Catalysed by molybdopterin synthase catalytic subunit: 109640147.
Step 4: Molybdopterin <=> Adenylated molybdopterin. ATP + Molybdopterin <=> Diphosphate + Adenylated molybdopterin (R09726, EC 2.7.7.75). Catalysed by gephyrin: gphnb (109635994).
Step 5: Adenylated molybdopterin <=> Molybdoenzyme molybdenum cofactor. Adenylated molybdopterin + Molybdate <=> Molybdoenzyme molybdenum cofactor + AMP + H2O (R09735, EC 2.10.1.1). Catalysed by gephyrin: gphnb.

Thyroid hormone biosynthesis, tyrosine => triiodothyronine/thyroxine (module M00043, complete in this genome):
Step 1: L-Tyrosine <=> 3-Iodo-L-tyrosine. Hydroiodic acid + 3-Iodo-L-tyrosine <=> Iodine + L-Tyrosine (R03539, EC 1.11.1.8). Catalysed by thyroid peroxidase: epx (109624077), tpo (109627948).
Step 2: 3-Iodo-L-tyrosine <=> 3,5-Diiodo-L-tyrosine. Hydroiodic acid + 3,5-Diiodo-L-tyrosine <=> 3-Iodo-L-tyrosine + Iodine (R03973, EC 1.11.1.8). Catalysed by thyroid peroxidase: epx, tpo.
Step 3: 3,5-Diiodo-L-tyrosine <=> Triiodothyronine. 3-Iodo-L-tyrosine + 3,5-Diiodo-L-tyrosine + Hydrogen peroxide <=> Triiodothyronine + Dehydroalanine + 2 H2O (R03953, EC 1.11.1.8). Catalysed by thyroid peroxidase: epx, tpo.
Step 4: From the product of step 2: 3,5-Diiodo-L-tyrosine <=> Thyroxine. 2 3,5-Diiodo-L-tyrosine + Hydrogen peroxide <=> Thyroxine + Dehydroalanine + 2 H2O (R03208, EC 1.11.1.8). Catalysed by thyroid peroxidase: epx, tpo.

Methionine degradation (module M00035, complete in this genome):
Step 1: L-Methionine <=> S-Adenosyl-L-methionine. Reaction R00177 (mat2aa, mat1a, mat2ab, mat2b, 109644504), as in step 1 of module M00034.
Step 2: S-Adenosyl-L-methionine <=> S-Adenosyl-L-homocysteine. S-Adenosyl-L-methionine + DNA cytosine <=> S-Adenosyl-L-homocysteine + 5-Methylcytosine in DNA (R04858, EC 2.1.1.37). Catalysed by DNA (cytosine-5)-methyltransferase 1: dnmt1 (109634252); DNA (cytosine-5)-methyltransferase 3: 109636466, 109642379.
Step 3: S-Adenosyl-L-homocysteine <=> L-Homocysteine. S-Adenosyl-L-homocysteine + H2O <=> Adenosine + L-Homocysteine (R00192, EC 3.13.2.1). Catalysed by adenosylhomocysteinase: 109624679, 109629339, ahcyl1 (109630942), ahcyl2b (109632924), ahcy (109645982).
Step 4: L-Serine + L-Homocysteine <=> L-Cystathionine. L-Serine + L-Homocysteine <=> L-Cystathionine + H2O (R01290, EC 4.2.1.22). Catalysed by cystathionine beta-synthase: cbsa (109639757).

Adenine ribonucleotide biosynthesis, IMP => ADP,ATP (module M00049, complete in this genome):
Step 1: IMP <=> N6-(1,2-Dicarboxyethyl)-AMP. GTP + IMP + L-Aspartate <=> GDP + Orthophosphate + N6-(1,2-Dicarboxyethyl)-AMP (R01135, EC 6.3.4.4). Catalysed by adenylosuccinate synthase: adss1 (109628124), adss2l (109628712), adss2 (109631934).
Step 2: N6-(1,2-Dicarboxyethyl)-AMP <=> AMP. N6-(1,2-Dicarboxyethyl)-AMP <=> Fumarate + AMP (R01083, EC 4.3.2.2). Catalysed by adenylosuccinate lyase: adsl.
Step 3: AMP => ADP. ATP + AMP <=> 2 ADP (R00127, EC 2.7.4.3). Catalysed by adenylate kinase: ak1 (109625970), 109635972, ak4 (109636530), ak5 (109639045), ak7b (109639548), ak2 (109640551); adenylate kinase: ak6 (109640159); adenylate/nucleoside-diphosphate kinase: ak9. Alternatively: Nucleoside triphosphate + AMP <=> NDP + ADP (R00333, EC 2.7.4.10). Catalysed by nucleoside-triphosphate--adenylate kinase: ak3 (109626109).
Step 4: ADP <=> ATP. ATP + NDP <=> ADP + Nucleoside triphosphate (R00331, EC 2.7.4.6). Catalysed by nucleoside-diphosphate kinase: nme7, 109626746, nme6, nme3, nme4, 109645011, 109645324; adenylate/nucleoside-diphosphate kinase: ak9.

Inositol phosphate metabolism, PI=> PIP2 => Ins(1,4,5)P3 => Ins(1,3,4,5)P4 (module M00130, complete in this genome):
Step 1: 1-Phosphatidyl-D-myo-inositol <=> 1-Phosphatidyl-1D-myo-inositol 4-phosphate. ATP + 1-Phosphatidyl-D-myo-inositol <=> ADP + 1-Phosphatidyl-1D-myo-inositol 4-phosphate (R03361, EC 2.7.1.67). Catalysed by phosphatidylinositol 4-kinase A: pi4kaa (109626422), pi4kab (109637086); phosphatidylinositol 4-kinase type 2: pi4k2b (109627698), pi4k2a (109642487); phosphatidylinositol 4-kinase B: 109645647, pi4kb (109646076).
Step 2: 1-Phosphatidyl-1D-myo-inositol 4-phosphate <=> 1-Phosphatidyl-D-myo-inositol 4,5-bisphosphate. ATP + 1-Phosphatidyl-1D-myo-inositol 4-phosphate <=> ADP + 1-Phosphatidyl-D-myo-inositol 4,5-bisphosphate (R03469, EC 2.7.1.68). Catalysed by 1-phosphatidylinositol-4-phosphate 5-kinase: pip5k1ca (109625456), 109633444, 109637903, pip5k1bb (109638121), 109638809, pip5k1ba (109640901); phosphatidylinositol-4-phosphate 5-kinase-like protein 1: 109633596, pip5kl1 (109643162).
Step 3: 1-Phosphatidyl-D-myo-inositol 4,5-bisphosphate <=> D-myo-Inositol 1,4,5-trisphosphate. 1-Phosphatidyl-D-myo-inositol 4,5-bisphosphate + H2O <=> D-myo-Inositol 1,4,5-trisphosphate + 1,2-Diacyl-sn-glycerol (R03435, EC 3.1.4.11). Catalysed by phosphatidylinositol phospholipase C, gamma-1: 109635039, plcg1 (109635202), 109644530; phosphatidylinositol phospholipase C, delta: plcd3b (109626736), plcd1a (109629819), plcd3a (109634034), plcd4b (109637315), 109640476; phosphatidylinositol phospholipase C, beta: plcb2 (109627890), plcb1l (109632377), plcb4 (109632378), plcb3 (109634719); phosphatidylinositol phospholipase C, gamma-2: plcg2 (109641214); phosphatidylinositol phospholipase C, epsilon: plce1 (109627036); phosphatidylinositol phospholipase C, zeta: 109624087; phosphatidylinositol phospholipase C, eta: plch1 (109630370), plch2b (109638476), plch2a (109639661).
Step 4: D-myo-Inositol 1,4,5-trisphosphate <=> 1D-myo-Inositol 1,3,4,5-tetrakisphosphate. ATP + D-myo-Inositol 1,4,5-trisphosphate <=> ADP + 1D-myo-Inositol 1,3,4,5-tetrakisphosphate (R03433, EC 2.7.1.127). Catalysed by 1D-myo-inositol-triphosphate 3-kinase: itpka (109627837), itpkcb (109630364), itpkb (109632282), 109636960, itpkca (109647093).

C1-unit interconversion, eukaryotes (module M00141, complete in this genome):
Step 1: Tetrahydrofolate <=> 5,10-Methylenetetrahydrofolate. 5,10-Methylenetetrahydrofolate + Glycine + H2O <=> Tetrahydrofolate + L-Serine (R00945, EC 2.1.2.1). Catalysed by glycine hydroxymethyltransferase: 109630655, shmt2 (109635555), shmt1 (109641546).
Step 2: 5,10-Methylenetetrahydrofolate <=> 5,10-Methenyltetrahydrofolate. 5,10-Methylenetetrahydrofolate + NAD+ <=> 5,10-Methenyltetrahydrofolate + NADH (R01218, EC 1.5.1.15). Catalysed by methylenetetrahydrofolate dehydrogenase(NAD+) / 5,10-methenyltetrahydrofolate cyclohydrolase: mthfd2l (109636983), mthfd2 (109638160).
Step 3: 5,10-Methenyltetrahydrofolate <=> 10-Formyltetrahydrofolate. 5,10-Methenyltetrahydrofolate + H2O <=> 10-Formyltetrahydrofolate + H+ (R01655, EC 3.5.4.9). Catalysed by methylenetetrahydrofolate dehydrogenase(NAD+) / 5,10-methenyltetrahydrofolate cyclohydrolase: mthfd2l, mthfd2.
Step 4: 10-Formyltetrahydrofolate <=> Tetrahydrofolate. Tetrahydrofolate + Formate + ATP <=> ADP + Orthophosphate + 10-Formyltetrahydrofolate (R00943, EC 6.3.4.3). Catalysed by monofunctional C1-tetrahydrofolate synthase, mitochondrial: mthfd1l (109636111).

Melatonin biosynthesis, animals, tryptophan => serotonin => melatonin (module M00037, complete in this genome):
Step 1: L-Tryptophan <=> 5-Hydroxy-L-tryptophan. Tetrahydrobiopterin + L-Tryptophan + Oxygen <=> 5-Hydroxy-L-tryptophan + Dihydrobiopterin + H2O (R01814, EC 1.14.16.4). Catalysed by tryptophan 5-monooxygenase: tph1a (109624178), tph2 (109644721).
Step 2: 5-Hydroxy-L-tryptophan <=> Serotonin. 5-Hydroxy-L-tryptophan <=> Serotonin + CO2 (R02701, EC 4.1.1.28). Catalysed by aromatic-L-amino-acid/L-tryptophan decarboxylase: ddc.
Step 3: Serotonin <=> N-Acetylserotonin. Acetyl-CoA + Serotonin <=> CoA + N-Acetylserotonin (R02911, EC 2.3.1.87). Catalysed by arylalkylamine N-acetyltransferase: aanat1 (109627400), 109644751.
Step 4: N-Acetylserotonin <=> Melatonin. S-Adenosyl-L-methionine + N-Acetylserotonin <=> S-Adenosyl-L-homocysteine + Melatonin (R03130, EC 2.1.1.4). Catalysed by acetylserotonin O-methyltransferase: asmt (109631129), 109647786, asmt2 (109647889).

Histidine degradation, histidine => N-formiminoglutamate => glutamate (module M00045, complete in this genome):
Step 1: L-Histidine <=> Urocanate. L-Histidine <=> Urocanate + Ammonia (R01168, EC 4.3.1.3). Catalysed by histidine ammonia-lyase: hal (109624688).
Step 2: Urocanate <=> 4-Imidazolone-5-propanoate. 4-Imidazolone-5-propanoate <=> Urocanate + H2O (R02914, EC 4.2.1.49). Catalysed by urocanate hydratase: uroc1 (109629420).
Step 3: 4-Imidazolone-5-propanoate <=> N-Formimino-L-glutamate. 4-Imidazolone-5-propanoate + H2O <=> N-Formimino-L-glutamate (R02288, EC 3.5.2.7). Catalysed by imidazolonepropionase: amdhd1 (109643792).
Step 4: N-Formimino-L-glutamate <=> N-Formyl-L-glutamate. Reaction R02286. No gene is listed for this step.
Step 5: N-Formyl-L-glutamate <=> L-Glutamate. Reaction R00525. No gene is listed for this step.
* Alternative to steps 4-5: N-Formimino-L-glutamate <=> L-Glutamate. 5-Formiminotetrahydrofolate + L-Glutamate <=> Tetrahydrofolate + N-Formimino-L-glutamate (R02287, EC 2.1.2.5). Catalysed by glutamate formiminotransferase / formiminotetrahydrofolate cyclodeaminase: ftcd (109648281).

Glycine cleavage system (module M00621, complete in this genome):
Step 1: Glycine + Lipoylprotein <=> [Protein]-S8-aminomethyldihydrolipoyllysine + CO2 (R03425, EC 1.4.4.2). Catalysed by glycine cleavage system P protein (glycine dehydrogenase): gldc (109637091).
Step 2: [Protein]-S8-aminomethyldihydrolipoyllysine + Tetrahydrofolate <=> Dihydrolipoylprotein + 5,10-Methylenetetrahydrofolate + Ammonia (R04125, EC 2.1.2.10). Catalysed by glycine cleavage system T protein (aminomethyltransferase): amt (109630573).
Step 3: Dihydrolipoylprotein <=> Lipoylprotein. Dihydrolipoylprotein + NAD+ <=> Lipoylprotein + NADH + H+ (R03815, EC 1.8.1.4). Catalysed by dihydrolipoyl dehydrogenase: dldh.
Step 4: From the substrate of step 2: Glycine + Tetrahydrofolate <=> Ammonia + 5,10-Methylenetetrahydrofolate. Glycine + Tetrahydrofolate + NAD+ <=> 5,10-Methylenetetrahydrofolate + Ammonia + CO2 + NADH + H+ (R01221, EC 1.4.1.27). Catalysed by glycine cleavage system P protein (glycine dehydrogenase): gldc; dihydrolipoyl dehydrogenase: dldh; glycine cleavage system T protein (aminomethyltransferase): amt; glycine cleavage system H protein: 109623972, gcshb (109636736).

Sulfoglycolipids biosynthesis, ceramide/1-alkyl-2-acylglycerol => sulfatide/seminolipid (module M00067, complete in this genome):
Step 1: N-Acylsphingosine <=> Galactosylceramide. UDP-alpha-D-galactose + N-Acylsphingosine <=> UDP + Galactosylceramide (R01500, EC 2.4.1.47). Catalysed by ceramide galactosyltransferase: ugt8 (109637829).
Step 2: Galactosylceramide <=> Sulfatide. 3'-Phosphoadenylyl sulfate + Galactosylceramide <=> Adenosine 3',5'-bisphosphate + Sulfatide (R04017, EC 2.8.2.11). Catalysed by galactosylceramide sulfotransferase: gal3st1b (109626514), 109627347, gal3st1a (109638198).
Step 3: New starting compound: 1-Alkyl-2-acylglycerol <=> Galactosyl-1-alkyl-2-acylglycerol. 1-Alkyl-2-acylglycerol + UDP-alpha-D-galactose <=> Galactosyl-1-alkyl-2-acylglycerol + UDP (R10804, EC 2.4.1.47). Catalysed by ceramide galactosyltransferase: ugt8.
Step 4: Galactosyl-1-alkyl-2-acylglycerol <=> Seminolipid. 3'-Phosphoadenylyl sulfate + Galactosyl-1-alkyl-2-acylglycerol <=> Adenosine 3',5'-bisphosphate + Seminolipid (R10805, EC 2.8.2.11). Catalysed by galactosylceramide sulfotransferase: gal3st1b, 109627347, gal3st1a.

Dermatan sulfate degradation (module M00076, complete in this genome):
Step 1: Dermatan sulfate <=> (GalNAc)2 (GlcA)1 (LIdoA)1 (S)3. Reaction R07820. No gene is listed for this step.
Step 2: (GalNAc)2 (GlcA)1 (LIdoA)1 (S)3 <=> (GalNAc)2 (GlcA)1 (LIdoA)1 (S)2. G13041 + H2O <=> G13042 + Sulfate (R07821, EC 3.1.6.13). Catalysed by iduronate 2-sulfatase: ids.
Step 3: (GalNAc)2 (GlcA)1 (LIdoA)1 (S)2 <=> (GalNAc)2 (GlcA)1 (S)2. G13042 + H2O <=> G12336 + L-Iduronic acid (R07822, EC 3.2.1.76). Catalysed by L-iduronidase: idua.
Step 4: (GalNAc)2 (GlcA)1 (S)2 <=> (GalNAc)2 (GlcA)1 (S)1. G12336 + H2O <=> G13043 + Sulfate (R07823, EC 3.1.6.12). Catalysed by arylsulfatase B: arsb (109626042).
Step 5: (GalNAc)2 (GlcA)1 (S)1 <=> DWA-2. G13043 + H2O <=> DWA-2 + N-Acetylgalactosamine (R07824, EC 3.2.1.35). Catalysed by hyaluronoglucosaminidase: hyal4 (109623971), hyal6 (109624113), 109624262, 109624268, hyal3 (109630574), 109630576, hyal1 (109638450), hyal2a (109638622), hyal2b (109638635), 109642784.

Fatty acid biosynthesis, initiation (module M00082, complete in this genome):
Step 1: Acetyl-CoA <=> Malonyl-CoA. ATP + Acetyl-CoA + HCO3- <=> ADP + Orthophosphate + Malonyl-CoA (R00742, EC 6.4.1.2). Catalysed by acetyl-CoA carboxylase / biotin carboxylase 2: acacb (109638102); acetyl-CoA carboxylase / biotin carboxylase 1: acaca (109628581).
Step 2: Malonyl-CoA <=> Malonyl-[acyl-carrier protein]. Malonyl-CoA + Acyl-carrier protein <=> CoA + Malonyl-[acyl-carrier protein] (R01626, EC 2.3.1.39, 2.3.1.85). Catalysed by [acyl-carrier-protein] S-malonyltransferase: mcat (109632784); fatty acid synthase, animal type: fasn.
Step 3: From the substrate of step 1: Acetyl-CoA <=> Acetyl-[acyl-carrier protein]. Acetyl-CoA + Acyl-carrier protein <=> CoA + Acetyl-[acyl-carrier protein] (R01624, EC 2.3.1.85). Catalysed by fatty acid synthase, animal type: fasn.
Step 4: Acetyl-[acyl-carrier protein] + Malonyl-[acyl-carrier protein] <=> Acetoacetyl-[acp]. Reaction R04355 (fasn, oxsm), as in step 1 of module M00083.

Triacylglycerol biosynthesis (module M00089, complete in this genome):
Step 1: sn-Glycerol 3-phosphate <=> 1-Acyl-sn-glycerol 3-phosphate. sn-Glycerol 3-phosphate + Acyl-CoA <=> 1-Acyl-sn-glycerol 3-phosphate + CoA (R00851, EC 2.3.1.15). Catalysed by glycerol-3-phosphate O-acyltransferase 1/2: gpam (109627052), gpat2 (109636962); glycerol-3-phosphate O-acyltransferase 3/4: 109637066, gpat3 (109647536).
Step 2: 1-Acyl-sn-glycerol 3-phosphate <=> Phosphatidate. Phosphatidate + CoA <=> 1-Acyl-sn-glycerol 3-phosphate + Acyl-CoA (R02241, EC 2.3.1.51). Catalysed by lysophosphatidate acyltransferase: agpat2 (109626522); lysocardiolipin and lysophospholipid acyltransferase: lclat1 (109636470); lysophospholipid acyltransferase 1/2: mboat2a (109628204), mboat1 (109632045), mboat2b (109643440); lysophosphatidic acid acyltransferase / lysophosphatidylinositol acyltransferase: agpat4 (109629794), agpat3 (109631332); lysophosphatidiate acyltransferase: agpat5 (109632534).
Step 3: Phosphatidate <=> 1,2-Diacyl-sn-glycerol. Phosphatidate + H2O <=> 1,2-Diacyl-sn-glycerol + Orthophosphate (R02239, EC 3.1.3.4). Catalysed by phospholipid phosphatase: plpp2b (109625771), plpp3 (109625796), plpp1a (109626273), 109627434, ppap2d (109633928), 109636493, 109636941, 109646992; phosphatidate phosphatase LPIN: lpin1a (109624719), 109629314, lpin2 (109629716), lpin2 (109644244), lpin1b (109646942).
Step 4: 1,2-Diacyl-sn-glycerol <=> Triacylglycerol. Triacylglycerol + CoA <=> 1,2-Diacyl-sn-glycerol + Acyl-CoA (R02251, EC 2.3.1.20). Catalysed by diacylglycerol O-acyltransferase 1: dgat1b (109633536), dgat1a (109638866); diacylglycerol O-acyltransferase 2: mogat3b (109628346), dgat2 (109628731).

UDP-GlcNAc biosynthesis, eukaryotes, Fru-6P => UDP-GlcNAc (module M00892, complete in this genome):
Step 1: D-Fructose 6-phosphate <=> D-Glucosamine 6-phosphate. L-Glutamine + D-Fructose 6-phosphate <=> L-Glutamate + D-Glucosamine 6-phosphate (R00768, EC 2.6.1.16). Catalysed by glutamine---fructose-6-phosphate transaminase (isomerizing): gfpt2 (109628307), 109633638.
Step 2: D-Glucosamine 6-phosphate <=> N-Acetyl-D-glucosamine 6-phosphate. Acetyl-CoA + D-Glucosamine 6-phosphate <=> CoA + N-Acetyl-D-glucosamine 6-phosphate (R02058, EC 2.3.1.4). Catalysed by glucosamine-phosphate N-acetyltransferase: gnpnat1 (109625029).
Step 3: N-Acetyl-D-glucosamine 6-phosphate <=> N-Acetyl-alpha-D-glucosamine 1-phosphate (R08193, EC 5.4.2.3). Catalysed by phosphoacetylglucosamine mutase: pgm3 (109632603).
Step 4: N-Acetyl-alpha-D-glucosamine 1-phosphate <=> UDP-N-acetyl-alpha-D-glucosamine. UTP + N-Acetyl-alpha-D-glucosamine 1-phosphate <=> Diphosphate + UDP-N-acetyl-alpha-D-glucosamine (R00416, EC 2.7.7.23). Catalysed by UDP-N-acetylglucosamine/UDP-N-acetylgalactosamine diphosphorylase: uap1 (109625852), uap1l1 (109646609).

CMP-Neu5Ac/Neu5Gc biosynthesis, animals, UDP-GlcNAc => CMP-Neu5Ac => CMP-Neu5Gc (module M00955, complete in this genome):
Step 1: UDP-N-acetyl-alpha-D-glucosamine <=> N-Acetyl-D-mannosamine. UDP-N-acetyl-alpha-D-glucosamine + H2O <=> N-Acetyl-D-mannosamine + UDP (R00414, EC 3.2.1.183). Catalysed by bifunctional UDP-N-acetylglucosamine 2-epimerase / N-acetylmannosamine kinase: gne (109627674).
Step 2: N-Acetyl-D-mannosamine <=> N-Acetyl-D-mannosamine 6-phosphate. ATP + N-Acetyl-D-mannosamine <=> ADP + N-Acetyl-D-mannosamine 6-phosphate (R02705, EC 2.7.1.60). Catalysed by bifunctional UDP-N-acetylglucosamine 2-epimerase / N-acetylmannosamine kinase: gne.
Step 3: N-Acetyl-D-mannosamine 6-phosphate <=> N-Acetylneuraminate 9-phosphate. Reaction R04435. No gene is listed for this step.
Step 4: N-Acetylneuraminate 9-phosphate <=> N-Acetylneuraminate. N-Acetylneuraminate 9-phosphate + H2O <=> N-Acetylneuraminate + Orthophosphate (R01805, EC 3.1.3.29). Catalysed by N-acylneuraminate-9-phosphatase: nanp (109634921).
Step 5: N-Acetylneuraminate <=> CMP-N-acetylneuraminate. CTP + N-Acetylneuraminate <=> Diphosphate + CMP-N-acetylneuraminate (R01117, EC 2.7.7.43). Catalysed by N-acylneuraminate/3-deoxy-D-glycero-D-galacto-nononate cytidylyltransferase: cmasa (109642938).
Step 6: CMP-N-acetylneuraminate <=> CMP-N-glycoloylneuraminate. Reaction R01115. No gene is listed for this step.

GPI-anchor remodeling (module M00983, complete in this genome):
Step 1: C22970 <=> C22971. C22970 + H2O <=> C22971 + Hexadecanoic acid (R13398, EC 3.-.-.-). Catalysed by GPI inositol-deacylase: pgap1 (109637403).
Step 2: C22971 <=> C22963. C22971 + H2O <=> C22963 + Ethanolamine phosphate (R13399, EC 3.1.-.-). Catalysed by ethanolamine phosphate phosphodiesterase: mppe1 (109646000).
Step 3: C22963 <=> C22964. C22963 + H2O <=> C22964 + Unsaturated fatty acid (R13394, EC 3.1.1.-). Catalysed by post-GPI attachment to proteins factor 3: pgap3 (109642813).
Step 4: C22964 <=> C22965. C22964 + Stearoyl-CoA <=> C22965 + CoA (R13396, EC 2.3.1.-). Catalysed by post-GPI attachment to proteins factor 2: pgap2 (109623697), 109630171.

C21-Steroid hormone biosynthesis, progesterone => cortisol/cortisone (module M00109, complete in this genome):
Step 1: Progesterone <=> 17alpha-Hydroxyprogesterone. Reaction R02211. No gene is listed for this step.
Step 2: 17alpha-Hydroxyprogesterone <=> 11-Deoxycortisol. 17alpha-Hydroxyprogesterone + [Reduced NADPH---hemoprotein reductase] + Oxygen <=> 11-Deoxycortisol + [Oxidized NADPH---hemoprotein reductase] + H2O (R03326, EC 1.14.14.16). Catalysed by steroid 21-monooxygenase: cyp21a2 (109633161).
Step 3: 11-Deoxycortisol <=> Cortisol. 11-Deoxycortisol + 2 Reduced ferredoxin + Oxygen + 2 H+ <=> Cortisol + 2 Oxidized ferredoxin + H2O (R02843, EC 1.14.15.4). Catalysed by steroid 11beta-monooxygenase: cyp11c1 (109633048).
Step 4: Cortisol <=> Cortisone. Cortisol + NADP+ <=> Cortisone + NADPH + H+ (R02836, EC 1.1.1.146). Catalysed by corticosteroid 11-beta-dehydrogenase isozyme 1: hsd11b1la (109625538).

Serine biosynthesis, glycerate-3P => serine (module M00020, complete in this genome):
Step 1: 3-Phospho-D-glycerate <=> 3-Phosphonooxypyruvate. 3-Phospho-D-glycerate + NAD+ <=> 3-Phosphonooxypyruvate + NADH + H+ (R01513, EC 1.1.1.95). Catalysed by D-3-phosphoglycerate dehydrogenase / 2-oxoglutarate reductase: phgdh (109631446).
Step 2: 3-Phosphonooxypyruvate <=> O-Phospho-L-serine. O-Phospho-L-serine + 2-Oxoglutarate <=> 3-Phosphonooxypyruvate + L-Glutamate (R04173, EC 2.6.1.52). Catalysed by phosphoserine aminotransferase: psat1 (109637168).
Step 3: O-Phospho-L-serine <=> L-Serine. O-Phospho-L-serine + H2O <=> L-Serine + Orthophosphate (R00582, EC 3.1.3.3). Catalysed by phosphoserine phosphatase: psph (109630312).

GABA (gamma-Aminobutyrate) shunt (module M00027, complete in this genome):
Step 1: L-Glutamate <=> 4-Aminobutanoate. L-Glutamate <=> 4-Aminobutanoate + CO2 (R00261, EC 4.1.1.15). Catalysed by glutamate decarboxylase: gad1 (109631044), 109637556, gad2 (109639645).
Step 2: 4-Aminobutanoate <=> Succinate semialdehyde. 4-Aminobutanoate + 2-Oxoglutarate <=> Succinate semialdehyde + L-Glutamate (R01648, EC 2.6.1.19). Catalysed by 4-aminobutyrate aminotransferase / (S)-3-amino-2-methylpropionate transaminase: abat (109639478).
Step 3: Succinate semialdehyde <=> Succinate. Succinate semialdehyde + NAD+ + H2O <=> Succinate + NADH + H+ (R00713, EC 1.2.1.24). Catalysed by succinate-semialdehyde dehydrogenase: aldh5a1 (109644800).

C10-C20 isoprenoid biosynthesis, non-plant eukaryotes (module M00367, complete in this genome):
Step 1: Dimethylallyl diphosphate + Isopentenyl diphosphate <=> Geranyl diphosphate. Dimethylallyl diphosphate + Isopentenyl diphosphate <=> Diphosphate + Geranyl diphosphate (R01658, EC 2.5.1.1). Catalysed by farnesyl diphosphate synthase: fdps (109632968); geranylgeranyl diphosphate synthase, type III: ggps1 (109642027).
Step 2: Geranyl diphosphate + Isopentenyl diphosphate <=> trans,trans-Farnesyl diphosphate. Geranyl diphosphate + Isopentenyl diphosphate <=> Diphosphate + trans,trans-Farnesyl diphosphate (R02003, EC 2.5.1.10). Catalysed by farnesyl diphosphate synthase: fdps; geranylgeranyl diphosphate synthase, type III: ggps1.
Step 3: trans,trans-Farnesyl diphosphate + Isopentenyl diphosphate <=> Geranylgeranyl diphosphate. trans,trans-Farnesyl diphosphate + Isopentenyl diphosphate <=> Diphosphate + Geranylgeranyl diphosphate (R02061, EC 2.5.1.29). Catalysed by geranylgeranyl diphosphate synthase, type III: ggps1.

Inositol phosphate metabolism, Ins(1,3,4)P3 => phytate (module M00132, complete in this genome):
Step 1: 1D-myo-Inositol 1,3,4-trisphosphate <=> 1D-myo-Inositol 1,3,4,6-tetrakisphosphate. ATP + 1D-myo-Inositol 1,3,4-trisphosphate <=> ADP + 1D-myo-Inositol 1,3,4,6-tetrakisphosphate (R03429, EC 2.7.1.159). Catalysed by inositol-1,3,4-trisphosphate 5/6-kinase / inositol-tetrakisphosphate 1-kinase: itpk1b (109647265).
Step 2: 1D-myo-Inositol 1,3,4,6-tetrakisphosphate <=> 1D-myo-Inositol 1,3,4,5,6-pentakisphosphate. ATP + 1D-myo-Inositol 1,3,4,6-tetrakisphosphate <=> ADP + 1D-myo-Inositol 1,3,4,5,6-pentakisphosphate (R03478, EC 2.7.1.140). Catalysed by inositol-polyphosphate multikinase: ipmkb (109627029).
Step 3: 1D-myo-Inositol 1,3,4,5,6-pentakisphosphate <=> Phytic acid. Phytic acid + ADP <=> 1D-myo-Inositol 1,3,4,5,6-pentakisphosphate + ATP (R05202, EC 2.7.1.158). Catalysed by inositol-pentakisphosphate 2-kinase: ippk (109644337).

Glycosaminoglycan biosynthesis, chondroitin sulfate backbone (module M00058, complete in this genome):
Step 1: (Gal)2 (GlcA)1 (Xyl)1 (Ser)1 <=> (Gal)2 (GalNAc)1 (GlcA)1 (Xyl)1 (Ser)1. UDP-N-acetyl-D-galactosamine + G00157 <=> UDP + G00158 (R05929, EC 2.4.1.174). Catalysed by chondroitin sulfate N-acetylgalactosaminyltransferase 1/2: csgalnact1a (109626572), csgalnact2 (109632851), 109637154.
